One subsystem of Path2Models BMID000000140333, a genome-scale metabolic model of Phycisphaera mikurensis (strain NBRC 102666 / KCTC 22515 / FYK2301M01): 5 reactions and 7 genes.
The model assigns no subsystems; reactions are grouped by the KEGG pathway of their KEGG reaction, so a group may be only a fragment of its pathway. Arrows are two-way because the pipeline did not curate directions.

1. Acetyl-CoA:carbon-dioxide ligase (ADP-forming), EC 6.4.1.2
   H(+) + malonyl-CoA(5-) + ADP + phosphate ⇌ acetyl-CoA(4-) + ATP + bicarbonate  (intracellular)
   Genes: PSMK_05800 or PSMK_10710 or PSMK_21030 or PSMK_21040

2. Propionyladenylate:CoA propionyltransferase, EC 6.2.1.1, 6.2.1.17
   H(+) + AMP + propionyl-CoA(4-) ⇌ CoA + propanoyl-AMP(1-)  (intracellular)
   Genes: PSMK_22510

3. ATP:propanoate adenylyltransferase, EC 2.8.3.1, 6.2.1.1, 6.2.1.17
   H(+) + ATP + propionate ⇌ diphosphate(3-) + propanoyl-AMP(1-)  (intracellular)
   Genes: PSMK_22510

4. Succinate:CoA ligase (ADP-forming), EC 6.2.1.4, 6.2.1.5
   ADP + phosphate + succinyl-CoA(5-) ⇌ CoA + succinate(2-) + ATP  (intracellular)
   Genes: PSMK_22310 or PSMK_22870

5. Succinate:CoA ligase (GDP-forming), EC 6.2.1.4
   H(+) + CoA + succinate(2-) + GTP ⇌ GDP(2-) + phosphate + succinyl-CoA(5-)  (intracellular)
   Genes: PSMK_22310 or PSMK_22870

Genes: PSMK_22310, PSMK_22870, PSMK_05800, PSMK_10710, PSMK_21030, PSMK_21040, PSMK_22510

Subsystem: Propanoate metabolism